One subsystem of b3708_del (aarthi31/MetQuest-OLD), a genome-scale metabolic model of Escherichia coli str. K-12 substr. MG1655: 15 reactions and 19 genes.
The model file names no subsystems; reactions are grouped by the subsystem or pathway that their identifiers have in BiGG, VMH, KEGG or MetaCyc, so a group may be only a fragment of its pathway.

1. 4 2 Aminoethyl 1 2 benzenedioloxygen oxidoreductase deaminating flavin containing, EC 1.4.3.21, 1.4.3.4, 1.4.9.2
   Dopamine + H2O + O2 → 3 4 Dihydroxyphenylacetaldehyde + Hydrogen peroxide + Ammonium  (periplasm)
   Genes: tynA

2. allantoinase, EC 3.5.2.5
   Allantoin + H2O → Allantoate + H  (cytosol)
   Genes: allB

3. Carbamate kinase, EC 2.7.2.2
   ATP + CO2 + Ammonium ⇌ ADP + Carbamoyl phosphate + 2 H  (cytosol)
   Genes: ybcF or yahI or yqeA

4. Cyanate aminohydrolase, EC 4.2.1.104
   Cyanate CNO + 3 H + Bicarbonate → 2 CO2 + Ammonium  (cytosol)
   Genes: cynS

5. NADHflavorubredoxin oxidoreductase, EC 1.7.1.14
   H + Nicotinamide adenine dinucleotide reduced + 2 Nitric oxide NO → H2O + Nitrous oxide + Nicotinamide adenine dinucleotide  (cytosol)
   Genes: norV and norW

6. Nitrate reductase Ubiquinol 8
   Nitrate [periplasm] + Ubiquinol 8 [cytosol] → H2O [periplasm] + Nitrite [periplasm] + Ubiquinone 8 [cytosol]
   Genes: (napB and napA) and napC and napG and napH

7. nitrite Reductase Ubiquinole 8 periplasm
   2 H [periplasm] + Nitrite [periplasm] + 3 Ubiquinol 8 [cytosol] → 2 H2O [periplasm] + Ammonium [periplasm] + 3 Ubiquinone 8 [cytosol]
   Genes: nrfA and nrfB and nrfC and nrfD

8. nitrite Reductase Menaquinole 8 periplasm
   2 H [periplasm] + 3 Menaquinol 8 [cytosol] + Nitrite [periplasm] → 2 H2O [periplasm] + 3 Menaquinone 8 [cytosol] + Ammonium [periplasm]
   Genes: nrfA and nrfB and nrfC and nrfD

9. Nitrate reductase Menaquinol 8 periplasm, EC 1.7.99.4
   Menaquinol 8 [cytosol] + Nitrate [periplasm] → H2O [periplasm] + Menaquinone 8 [cytosol] + Nitrite [periplasm]
   Genes: (napB and napA) and napC

10. nitric oxide dioxygenase, EC 1.14.12.17
   Nicotinamide adenine dinucleotide reduced + 2 Nitric oxide NO + 2 O2 → H + Nicotinamide adenine dinucleotide + 2 Nitrate  (cytosol)
   Genes: hmp

11. nitric oxide dioxygenase, EC 1.14.12.17
   Nicotinamide adenine dinucleotide phosphate reduced + 2 Nitric oxide NO + 2 O2 → H + Nicotinamide adenine dinucleotide phosphate + 2 Nitrate  (cytosol)
   Genes: hmp

12. oxamate transcarbamoylase, EC 2.1.3.5
   Oxalureate + Phosphate → Carbamoyl phosphate + Oxamate  (cytosol)

13. Phenethylamine oxidase, EC 1.4.3.21, 1.4.3.22, 1.4.3.4
   H2O + O2 + Phenethylamine → Hydrogen peroxide + Ammonium + Phenylacetaldehyde  (periplasm)
   Genes: tynA

14. Tyramineoxygen oxidoreductase deaminating flavin containing periplasm, EC 1.4.3.21, 1.4.3.22, 1.4.3.4
   H2O + O2 + Tyramine → 4 Hydroxyphenylacetaldehyde + Hydrogen peroxide + Ammonium  (periplasm)
   Genes: tynA

15. Ureidoglycolate hydrolase, EC 3.5.1.116, 3.5.3.19
   H2O + 2 H + Ureidoglycolate → CO2 + Glyoxylate + 2 Ammonium  (cytosol)
   Genes: allA

Genes: tynA, allB, ybcF, yahI, yqeA, cynS, norV, norW, napB, napA, napC, napG, napH, hmp, nrfA, nrfB, nrfC, nrfD, allA

Subsystem: Nitrogen metabolism